# Biosynthesis of cofactors - Pseudomonas kribbensis (part 2 of 2)
KEGG pathway pke01240
Organism: Pseudomonas kribbensis (Prokaryotes > Bacteria > other Gammaproteobacteria > Pseudomonas)
Genes are placed on KEGG's reference pathway by orthology. The organism may not use every step.
Only part of this genome's gene assignments is listed here.

Biotin biosynthesis, pimeloyl-ACP/CoA => biotin (module M00123, complete in this genome)
4. 7,8-Diaminononanoate => Dethiobiotin. ATP + 7,8-Diaminononanoate + CO2 <=> ADP + Orthophosphate + Dethiobiotin (R03182, EC 6.3.3.3). Catalysed by dethiobiotin synthetase: bioD (DLD99_26390).
5. Dethiobiotin => Biotin. Dethiobiotin + Sulfur donor + 2 S-Adenosyl-L-methionine + 2 e- + 2 H+ <=> Biotin + 2 L-Methionine + 2 5'-Deoxyadenosine (R01078, EC 2.8.1.6). Catalysed by biotin synthase: bioB (DLD99_26410).

Molybdenum cofactor biosynthesis, GTP => molybdenum cofactor (module M00880, complete in this genome)
1. GTP => (8S)-3',8-Cyclo-7,8-dihydroguanosine 5'-triphosphate. GTP + S-Adenosyl-L-methionine + Reduced acceptor <=> (8S)-3',8-Cyclo-7,8-dihydroguanosine 5'-triphosphate + 5'-Deoxyadenosine + L-Methionine + Acceptor (R09394, EC 4.1.99.22). Catalysed by GTP 3',8-cyclase: moaA (DLD99_17095), DLD99_20760.
2. (8S)-3',8-Cyclo-7,8-dihydroguanosine 5'-triphosphate => Precursor Z. (8S)-3',8-Cyclo-7,8-dihydroguanosine 5'-triphosphate + H2O <=> Precursor Z + Diphosphate (R11372, EC 4.6.1.17). Catalysed by cyclic pyranopterin monophosphate synthase: moaC (DLD99_05180), moaC (DLD99_11375).
3. Precursor Z => Molybdopterin. Precursor Z + 2 Thiocarboxy-[sulfur-carrier protein] <=> Molybdopterin + 2 Sulfur-carrier protein (R09395, EC 2.8.1.12). Catalysed by molybdopterin synthase catalytic subunit: DLD99_05190, DLD99_11365.
4. Molybdopterin => Adenylated molybdopterin. ATP + Molybdopterin <=> Diphosphate + Adenylated molybdopterin (R09726, EC 2.7.7.75). Catalysed by molybdopterin adenylyltransferase: moaB (DLD99_11390), moaB (DLD99_19900).
5. Adenylated molybdopterin => Molybdoenzyme molybdenum cofactor. Adenylated molybdopterin + Molybdate <=> Molybdoenzyme molybdenum cofactor + AMP + H2O (R09735, EC 2.10.1.1). Catalysed by molybdopterin molybdotransferase: DLD99_11395, DLD99_19895.

Adenine ribonucleotide biosynthesis, IMP => ADP,ATP (module M00049, complete in this genome)
1. IMP => N6-(1,2-Dicarboxyethyl)-AMP. GTP + IMP + L-Aspartate <=> GDP + Orthophosphate + N6-(1,2-Dicarboxyethyl)-AMP (R01135, EC 6.3.4.4). Catalysed by adenylosuccinate synthase: DLD99_02945.
2. N6-(1,2-Dicarboxyethyl)-AMP => AMP. N6-(1,2-Dicarboxyethyl)-AMP <=> Fumarate + AMP (R01083, EC 4.3.2.2). Catalysed by adenylosuccinate lyase: DLD99_17975.
3. AMP => ADP. ATP + AMP <=> 2 ADP (R00127, EC 2.7.4.3). Catalysed by adenylate kinase: DLD99_05745.
4. ADP => ATP. ATP + NDP <=> ADP + Nucleoside triphosphate (R00331, EC 2.7.4.6). Catalysed by nucleoside-diphosphate kinase: DLD99_23380.

Lipoic acid biosynthesis, plants and bacteria, octanoyl-ACP => dihydrolipoyl-E2/H (module M00881, complete in this genome)
1. Octanoyl-[acp] => [Lipoyl-carrier protein E2]-N6-octanoyl-L-lysine. Octanoyl-[acp] + Lipoyl-carrier protein E2 <=> [Lipoyl-carrier protein E2]-N6-octanoyl-L-lysine + Acyl-carrier protein (R12427, EC 2.3.1.181). Catalysed by lipoyl(octanoyl) transferase: DLD99_25265.
2. [Lipoyl-carrier protein E2]-N6-octanoyl-L-lysine => Enzyme N6-(dihydrolipoyl)lysine. [Lipoyl-carrier protein E2]-N6-octanoyl-L-lysine + [Fe-S] cluster scaffold protein carrying a [4Fe-4S]2+ cluster + 2 S-Adenosyl-L-methionine + 2 Reduced [2Fe-2S] ferredoxin + 8 H+ <=> Enzyme N6-(dihydrolipoyl)lysine + [Fe-S] cluster scaffold protein + 2 Hydrogen sulfide + 4 Fe2+ + 2 L-Methionine + 2 5'-Deoxyadenosine + 2 Oxidized [2Fe-2S] ferredoxin (R12423, EC 2.8.1.8). Catalysed by lipoyl synthase: lipA (DLD99_25260).
3. From the substrate of step 1: Octanoyl-[acp] => [Glycine cleavage system H]-N6-octanoyl-L-lysine. Octanoyl-[acp] + Glycine cleavage system H <=> [Glycine cleavage system H]-N6-octanoyl-L-lysine + Acyl-carrier protein (R12428, EC 2.3.1.181). Catalysed by lipoyl(octanoyl) transferase: DLD99_25265.
4. [Glycine cleavage system H]-N6-octanoyl-L-lysine => Dihydrolipoylprotein. [Glycine cleavage system H]-N6-octanoyl-L-lysine + [Fe-S] cluster scaffold protein carrying a [4Fe-4S]2+ cluster + 2 S-Adenosyl-L-methionine + 2 Reduced [2Fe-2S] ferredoxin + 8 H+ <=> Dihydrolipoylprotein + [Fe-S] cluster scaffold protein + 2 Hydrogen sulfide + 4 Fe2+ + 2 L-Methionine + 2 5'-Deoxyadenosine + 2 Oxidized [2Fe-2S] ferredoxin (R12424, EC 2.8.1.8). Catalysed by lipoyl synthase: lipA.

Glutathione biosynthesis, glutamate => glutathione (module M00118, complete in this genome)
1. L-Glutamate => gamma-L-Glutamyl-L-cysteine. ATP + L-Glutamate + L-Cysteine <=> ADP + Orthophosphate + gamma-L-Glutamyl-L-cysteine (R00894, EC 6.3.2.2). Catalysed by glutamate---cysteine ligase: DLD99_01320.
2. gamma-L-Glutamyl-L-cysteine => Glutathione. ATP + gamma-L-Glutamyl-L-cysteine + Glycine <=> ADP + Orthophosphate + Glutathione (R00497, EC 6.3.2.3). Catalysed by glutathione synthase: DLD99_27035.

Cobalamin biosynthesis, anaerobic, uroporphyrinogen III => sirohydrochlorin => cobyrinate a,c-diamide (module M00924, partly present)
1. Uroporphyrinogen III => Precorrin 2. Reaction R03194 (cobA, DLD99_27875), as in step 6 of module M00846.
2. Precorrin 2 => Sirohydrochlorin. Reaction R03947 (cobA), as in step 7 of module M00846.
3. Sirohydrochlorin => Cobalt-sirohydrochlorin. Reaction R05807.
4. Cobalt-sirohydrochlorin => Cobalt-factor III. Cobalt-sirohydrochlorin + S-Adenosyl-L-methionine <=> Cobalt-factor III + S-Adenosyl-L-homocysteine (R05808, EC 2.1.1.151). Catalysed by precorrin-2/cobalt-factor-2 C20-methyltransferase: DLD99_03385.
5. Cobalt-factor III => Cobalt-precorrin 4. S-Adenosyl-L-methionine + Cobalt-factor III + Reduced acceptor <=> S-Adenosyl-L-homocysteine + Cobalt-precorrin 4 + Acceptor (R11580, EC 2.1.1.272). Catalysed by cobalt-precorrin 5A hydrolase / cobalt-factor III methyltransferase / precorrin-3B C17-methyltransferase: cobJ (DLD99_03390).
6. Cobalt-precorrin 4 => Cobalt-precorrin 5A. Cobalt-precorrin 4 + S-Adenosyl-L-methionine <=> Cobalt-precorrin 5A + S-Adenosyl-L-homocysteine (R05810, EC 2.1.1.271). Catalysed by precorrin-4/cobalt-precorrin-4 C11-methyltransferase: cobM (DLD99_15685).
7. Cobalt-precorrin 5A => Cobalt-precorrin 5B. Cobalt-precorrin 5A + H2O <=> Cobalt-precorrin 5B + Acetaldehyde (R07772, EC 3.7.1.12). Catalysed by cobalt-precorrin 5A hydrolase: DLD99_15680; cobalt-precorrin 5A hydrolase / cobalt-factor III methyltransferase / precorrin-3B C17-methyltransferase: cobJ.
8. Cobalt-precorrin 5B => Cobalt-precorrin 6. Cobalt-precorrin 5B + S-Adenosyl-L-methionine <=> Cobalt-precorrin 6 + S-Adenosyl-L-homocysteine (R07773, EC 2.1.1.195). Catalysed by cobalt-precorrin-5B (C1)-methyltransferase: DLD99_03350.
9. Cobalt-precorrin 6 => Cobalt-dihydro-precorrin 6. Cobalt-precorrin 6 + NADH + H+ <=> Cobalt-dihydro-precorrin 6 + NAD+ (R05812, EC 1.3.1.106). Catalysed by precorrin-6A/cobalt-precorrin-6A reductase: DLD99_03345.
10. Cobalt-dihydro-precorrin 6 => Cobalt-precorrin 7. Cobalt-dihydro-precorrin 6 + S-Adenosyl-L-methionine <=> Cobalt-precorrin 7 + S-Adenosyl-L-homocysteine + CO2 (R07774, EC 2.1.1.196). Catalysed by precorrin-6B C5,15-methyltransferase / cobalt-precorrin-6B C5,C15-methyltransferase: DLD99_03355.
11. Cobalt-precorrin 7 => Cobalt-precorrin 8. Cobalt-precorrin 7 + S-Adenosyl-L-methionine <=> Cobalt-precorrin 8 + S-Adenosyl-L-homocysteine (R07775, EC 2.1.1.289). Catalysed by precorrin-6B C5,15-methyltransferase / cobalt-precorrin-6B C5,C15-methyltransferase: DLD99_03355.
12. Cobalt-precorrin 8 <=> Cobyrinate (R05814, EC 5.4.99.60). Catalysed by precorrin-8X/cobalt-precorrin-8 methylmutase: DLD99_03380.
13. Cobyrinate => Cob(II)yrinate a,c diamide. Cobyrinate + 2 L-Glutamine + 2 ATP + 2 H2O <=> Cob(II)yrinate a,c diamide + 2 L-Glutamate + 2 ADP + 2 Orthophosphate (R05815, EC 6.3.5.11). Catalysed by cobyrinic acid a,c-diamide synthase: DLD99_09010.

Cobalamin biosynthesis, aerobic, uroporphyrinogen III => precorrin 2 => cobyrinate a,c-diamide (module M00925, partly present)
1. Uroporphyrinogen III => Precorrin 2. Reaction R03194 (cobA, DLD99_27875), as in step 6 of module M00846.
2. Precorrin 2 => Precorrin 3A. S-Adenosyl-L-methionine + Precorrin 2 <=> S-Adenosyl-L-homocysteine + Precorrin 3A + H+ (R03948, EC 2.1.1.130). Catalysed by precorrin-2/cobalt-factor-2 C20-methyltransferase: DLD99_03385.
3. Precorrin 3A => Precorrin 3B. Precorrin 3A + Oxygen + NADH + H+ <=> Precorrin 3B + NAD+ + H2O (R05217, EC 1.14.13.83). Catalysed by precorrin-3B synthase: cobG (DLD99_03375).
4. Precorrin 3B => Precorrin 4. S-Adenosyl-L-methionine + Precorrin 3B <=> S-Adenosyl-L-homocysteine + Precorrin 4 (R05180, EC 2.1.1.131). Catalysed by cobalt-precorrin 5A hydrolase / cobalt-factor III methyltransferase / precorrin-3B C17-methyltransferase: cobJ.
5. Precorrin 4 => Precorrin 5. S-Adenosyl-L-methionine + Precorrin 4 <=> S-Adenosyl-L-homocysteine + Precorrin 5 (R05181, EC 2.1.1.133). Catalysed by precorrin-4/cobalt-precorrin-4 C11-methyltransferase: cobM.
6. Precorrin 5 => Precorrin 6X. Precorrin 6X + Acetate + S-Adenosyl-L-homocysteine <=> Precorrin 5 + S-Adenosyl-L-methionine + H2O (R05219, EC 2.1.1.152). Catalysed by precorrin-6A synthase: DLD99_10955.
7. Precorrin 6X => Precorrin 6Y. Precorrin 6Y + NADP+ <=> Precorrin 6X + NADPH + H+ (R05150, EC 1.3.1.54). Catalysed by precorrin-6A/cobalt-precorrin-6A reductase: DLD99_03345.
8. Precorrin 6Y => Precorrin 8X. 2 S-Adenosyl-L-methionine + Precorrin 6Y <=> 2 S-Adenosyl-L-homocysteine + Precorrin 8X + CO2 (R05149, EC 2.1.1.132). Catalysed by precorrin-6B C5,15-methyltransferase / cobalt-precorrin-6B C5,C15-methyltransferase: DLD99_03355.
9. Precorrin 8X <=> Hydrogenobyrinate (R05177, EC 5.4.99.61). Catalysed by precorrin-8X/cobalt-precorrin-8 methylmutase: DLD99_03380.
10. Hydrogenobyrinate => Hydrogenobyrinate a,c diamide. Hydrogenobyrinate + 2 L-Glutamine + 2 ATP + 2 H2O <=> Hydrogenobyrinate a,c diamide + 2 Orthophosphate + 2 L-Glutamate + 2 ADP (R05224, EC 6.3.5.9). Catalysed by cobyrinic acid a,c-diamide synthase: DLD99_09010.
11. Hydrogenobyrinate a,c diamide => Cob(II)yrinate a,c diamide. Hydrogenobyrinate a,c diamide + Cobalt ion + ATP + H2O <=> Cob(II)yrinate a,c diamide + Orthophosphate + ADP + H+ (R05227, EC 6.6.1.2). Catalysed by cobaltochelatase CobN: DLD99_15660.

Thiamine biosynthesis, prokaryotes, AIR (+ DXP/glycine) => TMP/TPP (module M00895, partly present)
1. Sulfur-carrier protein => Adenylyl-[sulfur-carrier protein]. Reaction R07459.
2. Adenylyl-[sulfur-carrier protein] => Thiocarboxy-[sulfur-carrier protein]. [Enzyme]-S-sulfanylcysteine + Adenylyl-[sulfur-carrier protein] + Reduced acceptor <=> AMP + Thiocarboxy-[sulfur-carrier protein] + [Enzyme]-cysteine + Acceptor (R07461, EC 2.8.1.4). Catalysed by tRNA uracil 4-sulfurtransferase: DLD99_02030.
3. New starting compound: Glycine => Iminoglycine. Glycine + Oxygen <=> Iminoglycine + Hydrogen peroxide (R07463, EC 1.4.3.19). Catalysed by glycine oxidase: thiO (DLD99_24645).
4. 1-Deoxy-D-xylulose 5-phosphate + Iminoglycine + Thiocarboxy-[sulfur-carrier protein] => 2-[(2R,5Z)-2-Carboxy-4-methylthiazol-5(2H)-ylidene]ethyl phosphate. 1-Deoxy-D-xylulose 5-phosphate + Iminoglycine + Thiocarboxy-[sulfur-carrier protein] <=> 2-[(2R,5Z)-2-Carboxy-4-methylthiazol-5(2H)-ylidene]ethyl phosphate + Sulfur-carrier protein + 2 H2O (R10247, EC 2.8.1.10). Catalysed by thiazole synthase: DLD99_27140.
5. 2-[(2R,5Z)-2-Carboxy-4-methylthiazol-5(2H)-ylidene]ethyl phosphate => 2-(2-Carboxy-4-methylthiazol-5-yl)ethyl phosphate. Reaction R09977.
6. New starting compound: Aminoimidazole ribotide => 4-Amino-2-methyl-5-(phosphooxymethyl)pyrimidine. Aminoimidazole ribotide + S-Adenosyl-L-methionine <=> 4-Amino-2-methyl-5-(phosphooxymethyl)pyrimidine + 5'-Deoxyadenosine + L-Methionine + Formate + CO (R03472, EC 4.1.99.17). Catalysed by phosphomethylpyrimidine synthase: DLD99_02765.
7. 4-Amino-2-methyl-5-(phosphooxymethyl)pyrimidine => 4-Amino-5-hydroxymethyl-2-methylpyrimidine diphosphate. ATP + 4-Amino-2-methyl-5-(phosphooxymethyl)pyrimidine <=> ADP + 4-Amino-5-hydroxymethyl-2-methylpyrimidine diphosphate (R04509, EC 2.7.4.7). Catalysed by hydroxymethylpyrimidine/phosphomethylpyrimidine kinase: DLD99_25165.
8. 4-Amino-5-hydroxymethyl-2-methylpyrimidine diphosphate + 2-(2-Carboxy-4-methylthiazol-5-yl)ethyl phosphate => Thiamin monophosphate. 4-Amino-5-hydroxymethyl-2-methylpyrimidine diphosphate + 2-(2-Carboxy-4-methylthiazol-5-yl)ethyl phosphate <=> Thiamin monophosphate + Diphosphate + CO2 (R10712, EC 2.5.1.3). Catalysed by thiamine-phosphate pyrophosphorylase: DLD99_25170.
9. Thiamin monophosphate => Thiamin diphosphate. ATP + Thiamin monophosphate <=> ADP + Thiamin diphosphate (R00617, EC 2.7.4.16). Catalysed by thiamine-monophosphate kinase: thiL (DLD99_25540).

De novo pyrimidine biosynthesis, glutamine (+ PRPP) => UMP (module M00051, partly present)
1. L-Glutamine => Carbamoyl phosphate. 2 ATP + L-Glutamine + HCO3- + H2O <=> 2 ADP + Orthophosphate + L-Glutamate + Carbamoyl phosphate (R00575, EC 6.3.5.5). Catalysed by carbamoyl-phosphate synthase large subunit: carB (DLD99_04195), DLD99_20335; carbamoyl-phosphate synthase small subunit: DLD99_04190.
2. Carbamoyl phosphate => N-Carbamoyl-L-aspartate. Carbamoyl phosphate + L-Aspartate <=> Orthophosphate + N-Carbamoyl-L-aspartate (R01397, EC 2.1.3.2). Catalysed by aspartate carbamoyltransferase catalytic subunit: pyrB (DLD99_27060).
3. N-Carbamoyl-L-aspartate => (S)-Dihydroorotate. (S)-Dihydroorotate + H2O <=> N-Carbamoyl-L-aspartate (R01993, EC 3.5.2.3). Catalysed by dihydroorotase: DLD99_22825, DLD99_27065, DLD99_28755.
4. (S)-Dihydroorotate => Orotate. (S)-Dihydroorotate + Quinone <=> Orotate + Hydroquinone (R01868, EC 1.3.5.2). Catalysed by dihydroorotate dehydrogenase: DLD99_09780.
5. Orotate + 5-Phospho-alpha-D-ribose 1-diphosphate => Orotidine 5'-phosphate. Orotidine 5'-phosphate + Diphosphate <=> Orotate + 5-Phospho-alpha-D-ribose 1-diphosphate (R01870, EC 2.4.2.10). Catalysed by orotate phosphoribosyltransferase: DLD99_28145.
6. Orotidine 5'-phosphate => UMP. Orotidine 5'-phosphate <=> UMP + CO2 (R00965, EC 4.1.1.23). Catalysed by orotidine-5'-phosphate decarboxylase: DLD99_21035.

Pantothenate biosynthesis, valine/L-aspartate => pantothenate (module M00119, partly present)
1. L-Valine <=> 3-Methyl-2-oxobutanoic acid. L-Valine + 2-Oxoglutarate <=> 3-Methyl-2-oxobutanoic acid + L-Glutamate (R01214, EC 2.6.1.42). Catalysed by branched-chain amino acid aminotransferase: DLD99_17450.
2. 3-Methyl-2-oxobutanoic acid => 2-Dehydropantoate. 5,10-Methylenetetrahydrofolate + 3-Methyl-2-oxobutanoic acid + H2O <=> Tetrahydrofolate + 2-Dehydropantoate (R01226, EC 2.1.2.11). Catalysed by 3-methyl-2-oxobutanoate hydroxymethyltransferase: panB (DLD99_24480).
3. 2-Dehydropantoate => (R)-Pantoate. (R)-Pantoate + NADP+ <=> 2-Dehydropantoate + NADPH + H+ (R02472, EC 1.1.1.169). Catalysed by 2-dehydropantoate 2-reductase: DLD99_20125, DLD99_22330.
4. New starting compound: L-Aspartate => beta-Alanine. Reaction R00489.
5. (R)-Pantoate + beta-Alanine => Pantothenate. ATP + (R)-Pantoate + beta-Alanine <=> AMP + Diphosphate + Pantothenate (R02473, EC 6.3.2.1). Catalysed by pantoate--beta-alanine ligase: DLD99_24485.

C1-unit interconversion, prokaryotes (module M00140, partly present)
1. Tetrahydrofolate => 5,10-Methylenetetrahydrofolate. 5,10-Methylenetetrahydrofolate + Glycine + H2O <=> Tetrahydrofolate + L-Serine (R00945, EC 2.1.2.1). Catalysed by glycine hydroxymethyltransferase: glyA (DLD99_24830), glyA (DLD99_26570).
2. 5,10-Methylenetetrahydrofolate <=> 5,10-Methenyltetrahydrofolate. 5,10-Methylenetetrahydrofolate + NADP+ <=> 5,10-Methenyltetrahydrofolate + NADPH (R01220, EC 1.5.1.5). Catalysed by methylenetetrahydrofolate dehydrogenase (NADP+) / methenyltetrahydrofolate cyclohydrolase: DLD99_18525.
3. 5,10-Methenyltetrahydrofolate <=> 10-Formyltetrahydrofolate. 5,10-Methenyltetrahydrofolate + H2O <=> 10-Formyltetrahydrofolate + H+ (R01655, EC 3.5.4.9). Catalysed by methylenetetrahydrofolate dehydrogenase (NADP+) / methenyltetrahydrofolate cyclohydrolase: DLD99_18525.
4. 10-Formyltetrahydrofolate => Tetrahydrofolate. Reaction R00943.

Further reactions
1,4-Dihydroxy-2-naphthoyl-CoA => 1,4-Dihydroxy-2-naphthoate. 1,4-Dihydroxy-2-naphthoyl-CoA + H2O <=> 1,4-Dihydroxy-2-naphthoate + CoA (R07262, EC 3.1.2.28). Catalysed by 1,4-dihydroxy-2-naphthoyl-CoA hydrolase: DLD99_21075.
Demethylmenaquinol => Menaquinol. Demethylmenaquinol + S-Adenosyl-L-methionine <=> Menaquinol + S-Adenosyl-L-homocysteine (R09736, EC 2.1.1.163). Catalysed by demethylmenaquinone methyltransferase / 2-methoxy-6-polyprenyl-1,4-benzoquinol methylase: DLD99_02235.
Coproporphyrin III => Fe-coproporphyrin III. Fe-coproporphyrin III + 2 H+ <=> Coproporphyrin III + Fe2+ (R11329, EC 4.99.1.9). Catalysed by protoporphyrin/coproporphyrin ferrochelatase: DLD99_24015.
D-Glucose 1-phosphate => UDP-glucose. UTP + D-Glucose 1-phosphate <=> Diphosphate + UDP-glucose (R00289, EC 2.7.7.9). Catalysed by UTP--glucose-1-phosphate uridylyltransferase: galU (DLD99_15315), galU (DLD99_19160).
UDP-glucose => UDP-glucuronate. UDP-glucose + H2O + 2 NAD+ <=> UDP-glucuronate + 2 NADH + 2 H+ (R00286, EC 1.1.1.22). Catalysed by UDPglucose 6-dehydrogenase: DLD99_10785, DLD99_14990.
3-Aminopropanal => beta-Alanine. 3-Aminopropanal + NAD+ + H2O <=> beta-Alanine + NADH + H+ (R00904, EC 1.2.1.3). Catalysed by aldehyde dehydrogenase (NAD+): DLD99_12235.
8-Amino-7-(carboxyamino)nonanoate => Dethiobiotin. 8-Amino-7-(carboxyamino)nonanoate + ATP <=> Dethiobiotin + ADP + Orthophosphate (R12934, EC 6.3.3.3). Catalysed by dethiobiotin synthetase: bioD.
Chorismate => 4-Amino-4-deoxychorismate. Chorismate + L-Glutamine <=> 4-Amino-4-deoxychorismate + L-Glutamate (R01716, EC 2.6.1.85). Catalysed by para-aminobenzoate synthetase component I: pabB (DLD99_09635).
4-Amino-4-deoxychorismate => 4-Aminobenzoate. 4-Amino-4-deoxychorismate <=> 4-Aminobenzoate + Pyruvate (R05553, EC 4.1.3.38). Catalysed by 4-amino-4-deoxychorismate lyase: DLD99_20795.
Phylloquinone => Phylloquinol. Phylloquinone + NADH + H+ <=> Phylloquinol + NAD+ (R03816, EC 1.6.5.2). Catalysed by NAD(P)H dehydrogenase (quinone): DLD99_17635; NAD(P)H dehydrogenase (quinone): DLD99_10650, DLD99_21205.
Heme => Heme O. Heme + H2O + trans,trans-Farnesyl diphosphate <=> Heme O + Diphosphate (R07411, EC 2.5.1.141). Catalysed by heme o synthase: DLD99_00370, DLD99_23575.
Heme O => Heme A. Heme O + H2O + 2 Acceptor <=> Heme A + 2 Reduced acceptor (R07412, EC 1.17.99.9). Catalysed by heme a synthase: DLD99_00375.
GTP => 7,8-Dihydroneopterin 3'-triphosphate. GTP + H2O <=> 7,8-Dihydroneopterin 3'-triphosphate + Formate (R00424, EC 3.5.4.16). Catalysed by GTP cyclohydrolase IA: folE; GTP cyclohydrolase IB: DLD99_28730.
7,8-Dihydroneopterin 3'-triphosphate => 6-Pyruvoyltetrahydropterin. 7,8-Dihydroneopterin 3'-triphosphate <=> 6-Pyruvoyltetrahydropterin + Triphosphate (R04286, EC 4.2.3.12). Catalysed by 6-pyruvoyltetrahydropterin/6-carboxytetrahydropterin synthase: queD (DLD99_18865).
4-Methyl-5-(2-phosphooxyethyl)thiazole + 4-Amino-5-hydroxymethyl-2-methylpyrimidine diphosphate => Thiamin monophosphate. 4-Amino-5-hydroxymethyl-2-methylpyrimidine diphosphate + 4-Methyl-5-(2-phosphooxyethyl)thiazole <=> Diphosphate + Thiamin monophosphate (R03223, EC 2.5.1.3). Catalysed by thiamine-phosphate pyrophosphorylase: DLD99_25170.
Menaquinone => Menaquinol. Menaquinone + H+ + NADH <=> Menaquinol + NAD+ (R02964, EC 1.6.5.2). Catalysed by NAD(P)H dehydrogenase (quinone): DLD99_17635; NAD(P)H dehydrogenase (quinone): DLD99_10650, DLD99_21205.
NAD+ => NADP+. ATP + NAD+ <=> ADP + NADP+ (R00104, EC 2.7.1.23). Catalysed by NAD+ kinase: DLD99_11640.
Dihydrofolate <=> Folate. Dihydrofolate + NAD+ <=> Folate + NADH + H+ (R02235, EC 1.5.1.3). Catalysed by dihydrofolate reductase: DLD99_27295.
Folate => Tetrahydrofolate. Tetrahydrofolate + 2 NAD+ <=> Folate + 2 NADH + 2 H+ (R00937, EC 1.5.1.3). Catalysed by dihydrofolate reductase: DLD99_27295.
Tetrahydrofolate <=> THF-L-glutamate. ATP + Tetrahydrofolate + L-Glutamate <=> ADP + Orthophosphate + THF-L-glutamate (R00942, EC 6.3.2.17). Catalysed by dihydrofolate synthase / folylpolyglutamate synthase: DLD99_10340.
Folate => Tetrahydrofolate. Tetrahydrofolate + 2 NADP+ <=> Folate + 2 NADPH + 2 H+ (R00940, EC 1.5.1.3). Catalysed by dihydrofolate reductase: DLD99_27295.
Dihydrofolate <=> Folate. Dihydrofolate + NADP+ <=> Folate + NADPH + H+ (R02236, EC 1.5.1.3). Catalysed by dihydrofolate reductase: DLD99_27295.
UDP-glucuronate <=> UDP-D-galacturonate (R01385, EC 5.1.3.6). Catalysed by UDP-glucuronate 4-epimerase: DLD99_10780.
4-Amino-5-hydroxymethyl-2-methylpyrimidine => 4-Amino-2-methyl-5-(phosphooxymethyl)pyrimidine. ATP + 4-Amino-5-hydroxymethyl-2-methylpyrimidine <=> ADP + 4-Amino-2-methyl-5-(phosphooxymethyl)pyrimidine (R03471, EC 2.7.1.49). Catalysed by hydroxymethylpyrimidine/phosphomethylpyrimidine kinase: DLD99_25165.
Enzyme N6-(dihydrolipoyl)lysine <=> Enzyme N6-(lipoyl)lysine. Enzyme N6-(dihydrolipoyl)lysine + NAD+ <=> Enzyme N6-(lipoyl)lysine + NADH + H+ (R07618, EC 1.8.1.4). Catalysed by dihydrolipoyl dehydrogenase: lpdA (DLD99_08865), lpdA (DLD99_17445), lpdA (DLD99_28795).
Pyridoxal <=> Pyridoxal phosphate. ATP + Pyridoxal <=> ADP + Pyridoxal phosphate (R00174, EC 2.7.1.35). Catalysed by pyridoxine kinase: DLD99_28690.
L-Methionine => S-Adenosyl-L-methionine. Orthophosphate + Diphosphate + S-Adenosyl-L-methionine <=> ATP + L-Methionine + H2O (R00177, EC 2.5.1.6). Catalysed by S-adenosylmethionine synthetase: DLD99_26845.
Nicotinamide => Nicotinate. Nicotinamide + H2O <=> Nicotinate + Ammonia (R01268, EC 3.5.1.19). Catalysed by nicotinamidase/pyrazinamidase: DLD99_15130.
Nicotinate => Nicotinate D-ribonucleotide. Nicotinate D-ribonucleotide + Diphosphate + ADP + Orthophosphate <=> Nicotinate + 5-Phospho-alpha-D-ribose 1-diphosphate + ATP + H2O + H+ (R01724, EC 6.3.4.21). Catalysed by nicotinate phosphoribosyltransferase: pncB (DLD99_03050).
Cob(I)alamin => Cobamide coenzyme. ATP + Cob(I)alamin <=> Triphosphate + Cobamide coenzyme (R01492, EC 2.5.1.17). Catalysed by cob(I)alamin adenosyltransferase: DLD99_22340; cob(I)alamin adenosyltransferase: cobO.
Pyridoxine <=> Pyridoxine phosphate. ATP + Pyridoxine <=> ADP + Pyridoxine phosphate (R01909, EC 2.7.1.35). Catalysed by pyridoxine kinase: DLD99_28690.
3-(4-Hydroxyphenyl)pyruvate => Homogentisate. 3-(4-Hydroxyphenyl)pyruvate + Oxygen <=> Homogentisate + CO2 (R02521, EC 1.13.11.27). Catalysed by 4-hydroxyphenylpyruvate dioxygenase: hppD (DLD99_15255).
L-Cysteine => [Enzyme]-S-sulfanylcysteine. [Enzyme]-cysteine + L-Cysteine <=> [Enzyme]-S-sulfanylcysteine + L-Alanine (R07460, EC 2.8.1.7). Catalysed by cysteine desulfurase: DLD99_19630, DLD99_23415.
Reduced FMN => Dimethylbenzimidazole. Reduced FMN + Oxygen <=> Dimethylbenzimidazole + D-Erythrose 4-phosphate + H2O (R09083, EC 1.13.11.79). Catalysed by 5,6-dimethylbenzimidazole synthase: bluB (DLD99_09015).
7,8-Dihydrobiopterin => Tetrahydrobiopterin. Tetrahydrobiopterin + NADP+ <=> 7,8-Dihydrobiopterin + NADPH + H+ (R11765, EC 1.5.1.3). Catalysed by dihydrofolate reductase: DLD99_27295.
THF-polyglutamate <=> THF-polyglutamate. ATP + THF-polyglutamate(n) + L-Glutamate <=> ADP + Orthophosphate + THF-polyglutamate(n+1) (R04241, EC 6.3.2.17). Catalysed by dihydrofolate synthase / folylpolyglutamate synthase: DLD99_10340.

Modules complete in this genome
Riboflavin biosynthesis, plants and bacteria, GTP => riboflavin/FMN/FAD (M00125)
Tetrahydrofolate biosynthesis, GTP => THF (M00126)
Adenine ribonucleotide biosynthesis, IMP => ADP,ATP (M00049)
Pyrimidine ribonucleotide biosynthesis, UMP => UDP/UTP,CDP/CTP (M00052)
NAD biosynthesis, aspartate => quinolinate => NAD (M00115)
Ubiquinone biosynthesis, prokaryotes, chorismate (+ polyprenyl-PP) => ubiquinol (M00117)
Glutathione biosynthesis, glutamate => glutathione (M00118)
Coenzyme A biosynthesis, pantothenate => CoA (M00120)
Heme biosynthesis, plants and bacteria, glutamate => heme (M00121)
Cobalamin biosynthesis, cobyrinate a,c-diamide => cobalamin (M00122)
Biotin biosynthesis, pimeloyl-ACP/CoA => biotin (M00123)
Pyridoxal phosphate biosynthesis, erythrose-4P => pyridoxal-P (M00124)
Pimeloyl-ACP biosynthesis, BioC-BioH pathway, malonyl-ACP => pimeloyl-ACP (M00572)
Siroheme biosynthesis, glutamyl-tRNA => siroheme (M00846)
Lipoic acid biosynthesis, plants and bacteria, octanoyl-ACP => dihydrolipoyl-E2/H (M00881)
Molybdenum cofactor biosynthesis, GTP => molybdenum cofactor (M00880)
